# Cardiolipin Biosynthesis CL(i-12:0/a-25:0/i-21:0/i-24:0) (SMP0051024, PW051932)

Organism: Homo sapiens
Category: Disease

## Summary
Cardiolipin (CL) is an important component of the inner mitochondrial membrane where it constitutes about 20% of the total lipid composition. It is essential for the optimal function of numerous enzymes that are involved in mitochondrial energy metabolism. (Wikipedia) Cardiolipin biosynthesis occurs mainly in the mitochondria, but there also exists an alternative synthesis route for CDP-diacylglycerol that takes place in the endoplasmic reticulum. This second route may supplement this pathway. All membrane-localized enzymes are coloured dark green in the image. First, dihydroxyacetone phosphate (or glycerone phosphate) from glycolysis is used by the cytosolic enzyme glycerol-3-phosphate dehydrogenase [NAD(+)] to synthesize sn-glycerol 3-phosphate. Second, the mitochondrial outer membrane enzyme glycerol-3-phosphate acyltransferase esterifies an acyl-group to the sn-1 position of sn-glycerol 3-phosphate to form 1-acyl-sn-glycerol 3-phosphate (lysophosphatidic acid or LPA). Third, the enzyme 1-acyl-sn-glycerol-3-phosphate acyltransferase converts LPA into phosphatidic acid (PA or 1,2-diacyl-sn-glycerol 3-phosphate) by esterifying an acyl-group to the sn-2 position of the glycerol backbone. PA is then transferred to the inner mitochondrial membrane to continue cardiolipin synthesis. Fourth, magnesium-dependent phosphatidate cytidylyltransferase catalyzes the conversion of PA into CDP-diacylglycerol. Fifth, CDP-diacylglycerol--glycerol-3-phosphate 3-phosphatidyltransferase synthesizes phosphatidylglycerophosphate (PGP). Sixth, phosphatidylglycerophosphatase and protein-tyrosine phosphatase dephosphorylates PGP to form phosphatidylglycerol (PG). Last, cardiolipin synthase catalyzes the synthesis of cardiolipin by transferring a phosphatidyl group from a second CDP-diacylglycerol to PG. It requires a divalent metal cation cofactor. Newly synthesized cardiolipins undergo remodeling, a process carried out by the enzyme tafazzin. A mutated tafazzin gene disrupts this post-synthetic remodeling and causes Barth syndrome (BTHS), an X-linked human disease (PMID: 16973164). BTHS patients seem to lack acyl specificity and consequently, many potential cardiolipin species can exist (PMID: 16226238).

## Proteins
Phosphatidate cytidylyltransferase 2 (CDS2, O95674); Cardiolipin synthase (CRLS1, Q9UJA2); CDP-diacylglycerol--glycerol-3-phosphate 3-phosphatidyltransferase, mitochondrial (PGS1, Q32NB8); Glycerol-3-phosphate acyltransferase 1, mitochondrial (GPAM, Q9HCL2); Glycerol-3-phosphate dehydrogenase [NAD(+)], cytoplasmic (GPD1, P21695); Phosphatidylglycerophosphatase and protein-tyrosine phosphatase 1 (PTPMT1, Q8WUK0); 1-acyl-sn-glycerol-3-phosphate acyltransferase epsilon (AGPAT5, Q9NUQ2)

## Metabolites
Anteisopentacosanoyl-CoA; CDP-DG(i-12:0/a-25:0); CDP-DG(i-21:0/i-24:0); CL(i-12:0/a-25:0/i-21:0/i-24:0); Coenzyme A; Cytidine monophosphate; Cytidine triphosphate; Dihydroxyacetone phosphate; Glycerol 3-phosphate; Hydrogen Ion; Isododecanoyl-CoA; LPA(i-12:0/0:0); NAD; NADH; PA(i-12:0/a-25:0); PG(i-12:0/a-25:0); PGP(i-12:0/a-25:0); Phosphate; Pyrophosphate; Water

## Steps
1. NADH + Dihydroxyacetone phosphate + Hydrogen Ion => NAD + Glycerol 3-phosphate; enzyme: Glycerol-3-phosphate dehydrogenase [NAD(+)], cytoplasmic (GPD1)
2. Isododecanoyl-CoA + Glycerol 3-phosphate => Coenzyme A + LPA(i-12:0/0:0); enzyme: Glycerol-3-phosphate acyltransferase 1, mitochondrial (GPAM)
3. LPA(i-12:0/0:0) + Anteisopentacosanoyl-CoA => Coenzyme A + PA(i-12:0/a-25:0); enzyme: 1-acyl-sn-glycerol-3-phosphate acyltransferase epsilon (AGPAT5)
4. PA(i-12:0/a-25:0) + Cytidine triphosphate => CDP-DG(i-12:0/a-25:0) + Pyrophosphate; enzyme: Phosphatidate cytidylyltransferase 2 (CDS2); EC 2.7.7.41
5. CDP-DG(i-12:0/a-25:0) + Glycerol 3-phosphate => Cytidine monophosphate + PGP(i-12:0/a-25:0); enzyme: CDP-diacylglycerol--glycerol-3-phosphate 3-phosphatidyltransferase, mitochondrial (PGS1); EC 2.7.8.5
6. Water + PGP(i-12:0/a-25:0) => PG(i-12:0/a-25:0) + Phosphate; enzyme: Phosphatidylglycerophosphatase and protein-tyrosine phosphatase 1 (PTPMT1)
7. PG(i-12:0/a-25:0) + CDP-DG(i-21:0/i-24:0) => Cytidine monophosphate + CL(i-12:0/a-25:0/i-21:0/i-24:0); enzyme: Cardiolipin synthase (CRLS1)

## Linked pathways
Glycolysis via Dihydroxyacetone phosphate

## References
PMID 16678169, PMID 21173190, PMID 22409430, PMID 18238778, PMID 16460752, PMID 24549054, PMID 7772607, PMID 14702039, PMID 17974005